One subsystem of Path2Models BMID000000140735, a genome-scale metabolic model of Alicyclobacillus acidocaldarius subsp. acidocaldarius (strain ATCC 27009 / DSM 446 / 104-1A): 23 reactions and 24 genes.
The model assigns no subsystems; reactions are grouped by the KEGG pathway of their KEGG reaction, so a group may be only a fragment of its pathway. Arrows are two-way because the pipeline did not curate directions.

1. isocitrate hydro-lyase (cis-aconitate-forming), EC 4.2.1.3
   H2O + cis-aconitate(3-) ⇌ isocitrate(3-)  (intracellular)
   Genes: Aaci_0916

2. isocitrate glyoxylate-lyase (succinate-forming), EC 4.1.3.1
   isocitrate(3-) ⇌ succinate(2-) + glyoxylate  (intracellular)
   Genes: Aaci_0028

3. acetyl-CoA:glyoxylate C-acetyltransferase (thioester-hydrolysing, carboxymethyl-forming), EC 2.3.3.9, 4.1.3.2
   H2O + acetyl-CoA(4-) + glyoxylate ⇌ H(+) + CoA + (S)-malate  (intracellular)
   Genes: Aaci_2530

4. (S)-malate:NAD+ oxidoreductase, EC 1.1.1.299, 1.1.1.37, 1.1.1.38
   H(+) + NADH(2-) + oxaloacetate ⇌ NAD(+) + (S)-malate  (intracellular)
   Genes: Aaci_2347

5. Formate:NAD+ oxidoreductase, EC 1.2.1.2
   formate + NAD(+) ⇌ NADH(2-) + CO(2)  (intracellular)
   Genes: Aaci_0843 or Aaci_1925

6. glycine synthase, EC 1.4.4.2, 1.8.1.4, 2.1.2.10
   glycine + (6S)-5,6,7,8-tetrahydrofolate + NAD(+) ⇌ NADH(2-) + CO(2) + NH4(+) + (6R)-5,10-methylenetetrahydrofolate  (intracellular)
   Genes: Aaci_1698 or Aaci_1800

7. 5,10-Methylenetetrahydrofolate:glycine hydroxymethyltransferase, EC 2.1.2.1
   (6R)-5,10-methylenetetrahydrofolate + H2O + glycine ⇌ L-serine + (6S)-5,6,7,8-tetrahydrofolate  (intracellular)
   Genes: Aaci_2768 or Aaci_1800

8. L-Serine:glyoxylate aminotransferase, EC 2.6.1.45
   L-serine + glyoxylate ⇌ glycine + 3-hydroxypyruvate  (intracellular)
   Genes: Aaci_2768

9. 10-Formyltetrahydrofolate amidohydrolase, EC 3.5.1.10
   H2O + 10-formyltetrahydrofolate(2-) ⇌ H(+) + formate + (6S)-5,6,7,8-tetrahydrofolate  (intracellular)
   Genes: Aaci_2419

10. N-Formyl-L-kynurenine amidohydrolase, EC 3.5.1.9
   H(+) + L-kynurenine zwitterion + formate ⇌ N-formyl-L-kynurenine zwitterion + H2O  (intracellular)
   Genes: Aaci_2550

11. Formamide amidohydrolase, EC 3.5.1.49
   formamide + H2O ⇌ NH4(+) + formate  (intracellular)
   Genes: Aaci_2309

12. L-Glutamate:ammonia ligase (ADP-forming), EC 6.3.1.2
   H(+) + L-glutamine zwitterion + ADP + phosphate ⇌ NH4(+) + ATP + L-glutamate  (intracellular)
   Genes: Aaci_1573 or Aaci_1628

13. Glycolate:NAD+ oxidoreductase, EC 1.1.1.26, 1.1.1.29, 1.1.1.79
   H(+) + NADH(2-) + glyoxylate ⇌ glycolate + NAD(+)  (intracellular)
   Genes: Aaci_2532 or Aaci_2533 or Aaci_2534

14. Glycolate:oxygen 2-oxidoreductase, EC 1.1.3.-, 1.1.3.15
   hydrogen peroxide + glyoxylate ⇌ glycolate + dioxygen  (intracellular)
   Genes: Aaci_2532 or Aaci_2533 or Aaci_2534

15. glycolate:NADP+ oxidoreductase, EC 1.1.1.26, 1.1.1.79
   H(+) + NADPH + glyoxylate ⇌ glycolate + NADP(+)  (intracellular)
   Genes: Aaci_2532 or Aaci_2533 or Aaci_2534

16. glycolate:acceptor 2-oxidoreductase, EC 1.1.99.14
   AH2 + glyoxylate ⇌ glycolate + an oxidized electron acceptor  (intracellular)
   Genes: Aaci_2532 or Aaci_2533 or Aaci_2534

17. hydrogen-peroxide:hydrogen-peroxide oxidoreductase, EC 1.11.1.21, 1.11.1.6
   2 H2O + dioxygen ⇌ 2 hydrogen peroxide  (intracellular)
   Genes: Aaci_0342

18. D-Ribulose 1,5-bisphosphate oxygenase, EC 4.1.1.-, 4.1.1.39
   2 H(+) + 3-phospho-D-glycerate + 2-phosphonatoglycolate(3-) ⇌ D-ribulose 1,5-bisphosphate(4-) + dioxygen  (intracellular)
   Genes: Aaci_2579

19. 4-hydroxy-2-oxoglutarate glyoxylate-lyase (pyruvate-forming), EC 4.1.1.3, 4.1.2.14, 4.1.3.16
   pyruvate + glyoxylate ⇌ 4-hydroxy-2-oxoglutarate(2-)  (intracellular)
   Genes: Aaci_2290

20. citrate hydro-lyase (cis-aconitate-forming), EC 4.2.1.3, 4.2.1.4
   H2O + cis-aconitate(3-) ⇌ citrate  (intracellular)
   Genes: Aaci_0916

21. acetyl-CoA:oxaloacetate C-acetyltransferase (thioester-hydrolysing), EC 2.3.3.1, 2.3.3.3, 4.1.3.7
   H2O + acetyl-CoA(4-) + oxaloacetate ⇌ H(+) + CoA + citrate  (intracellular)
   Genes: Aaci_0798 or Aaci_2221

22. Acetyl-CoA:acetyl-CoA C-acetyltransferase, EC 2.3.1.16, 2.3.1.9
   CoA + acetoacetyl-CoA(4-) ⇌ 2 acetyl-CoA(4-)  (intracellular)
   Genes: Aaci_2058

23. ATP:(R)-glycerate 3-phosphotransferase, EC 2.7.1.31
   H(+) + 3-phospho-D-glycerate + ADP ⇌ D-glycerate + ATP  (intracellular)
   Genes: Aaci_2292

Genes: Aaci_0916, Aaci_0798, Aaci_2221, Aaci_2347, Aaci_2058, Aaci_1573, Aaci_1628, Aaci_2292, Aaci_2768, Aaci_1800, Aaci_2550, Aaci_2530, Aaci_2290, Aaci_0028, Aaci_2309, Aaci_2419, Aaci_2532, Aaci_2533, Aaci_2534, Aaci_0843, Aaci_1925, Aaci_1698, Aaci_0342, Aaci_2579

Subsystem: Glyoxylate and dicarboxylate metabolism